A KEGG organism pathway
Organism: Arthrobacter sp. ATA002 (Prokaryotes > Bacteria > Actinomycetota > Arthrobacter)
Derived from the reference map by orthology, which does not show that the pathway is active here.
Only part of this genome's gene assignments is listed here. (part 1 of 3)

Reaction sequence 1
1) L-Aspartate <=> Iminoaspartate. L-Aspartate + Oxygen <=> Iminoaspartate + Hydrogen peroxide (R00481, EC 1.4.3.16). Catalysed by L-aspartate oxidase: nadB (OL239_06705).
2) Iminoaspartate <=> Quinolinate. Quinolinate + 2 H2O + Orthophosphate <=> Iminoaspartate + Glycerone phosphate (R04292, EC 2.5.1.72). Catalysed by quinolinate synthase: nadA (OL239_06700).
3) Quinolinate <=> Nicotinate D-ribonucleotide. Nicotinate D-ribonucleotide + Diphosphate + CO2 <=> Quinolinate + 5-Phospho-alpha-D-ribose 1-diphosphate (R03348, EC 2.4.2.19). Catalysed by nicotinate-nucleotide pyrophosphorylase (carboxylating): nadC (OL239_06710).
4) Nicotinate D-ribonucleotide <=> Deamino-NAD+. ATP + Nicotinate D-ribonucleotide <=> Diphosphate + Deamino-NAD+ (R03005, EC 2.7.7.18). Catalysed by nicotinate-nucleotide adenylyltransferase: nadD (OL239_07980).
5) Deamino-NAD+ <=> NAD+. ATP + Deamino-NAD+ + Ammonia <=> AMP + Diphosphate + NAD+ (R00189, EC 6.3.1.5). Catalysed by NAD+ synthase: nadE (OL239_00290).

Reaction sequence 2
1) Dimethylallyl diphosphate + Isopentenyl diphosphate <=> Geranyl diphosphate. Dimethylallyl diphosphate + Isopentenyl diphosphate <=> Diphosphate + Geranyl diphosphate (R01658, EC 2.5.1.1). Catalysed by geranylgeranyl diphosphate synthase, type II: OL239_04315.
2) Geranyl diphosphate + Isopentenyl diphosphate <=> trans,trans-Farnesyl diphosphate. Geranyl diphosphate + Isopentenyl diphosphate <=> Diphosphate + trans,trans-Farnesyl diphosphate (R02003, EC 2.5.1.10). Catalysed by geranylgeranyl diphosphate synthase, type II: OL239_04315.
3) trans,trans-Farnesyl diphosphate + Isopentenyl diphosphate <=> Geranylgeranyl diphosphate. trans,trans-Farnesyl diphosphate + Isopentenyl diphosphate <=> Diphosphate + Geranylgeranyl diphosphate (R02061, EC 2.5.1.29). Catalysed by geranylgeranyl diphosphate synthase, type II: OL239_04315.

Reaction sequence 3 (genes listed for only part of it)
1) Pantothenate <=> D-4'-Phosphopantothenate. ATP + Pantothenate <=> ADP + D-4'-Phosphopantothenate (R03018, EC 2.7.1.33). Catalysed by type I pantothenate kinase: coaA (OL239_04970).
2) D-4'-Phosphopantothenate <=> (R)-4'-Phosphopantothenoyl-L-cysteine. Reaction R04230 or R04231.
3) (R)-4'-Phosphopantothenoyl-L-cysteine <=> Pantetheine 4'-phosphate. Reaction R03269.
4) Pantetheine 4'-phosphate <=> Dephospho-CoA. ATP + Pantetheine 4'-phosphate <=> Diphosphate + Dephospho-CoA (R03035, EC 2.7.7.3). Catalysed by pantetheine-phosphate adenylyltransferase: coaD (OL239_07265).
5) Dephospho-CoA <=> CoA. ATP + Dephospho-CoA <=> ADP + CoA (R00130, EC 2.7.1.24). Catalysed by dephospho-CoA kinase: coaE (OL239_09440).

Reaction sequence 4
1) D-Fructose 6-phosphate <=> D-Mannose 6-phosphate. D-Mannose 6-phosphate <=> D-Fructose 6-phosphate (R00772, EC 5.3.1.8). Catalysed by mannose-6-phosphate isomerase: manA (OL239_15295).
2) D-Mannose 6-phosphate <=> D-Mannose 1-phosphate (R01818, EC 5.4.2.8). Catalysed by phosphomannomutase: OL239_14740.
3) D-Mannose 1-phosphate <=> GDP-mannose. GTP + D-Mannose 1-phosphate <=> Diphosphate + GDP-mannose (R00885, EC 2.7.7.13). Catalysed by mannose-1-phosphate guanylyltransferase: OL239_15540.

Reaction sequence 5
1) L-Serine <=> O-Acetyl-L-serine. L-Serine + Acetyl-CoA <=> O-Acetyl-L-serine + CoA (R00586, EC 2.3.1.30). Catalysed by serine O-acetyltransferase: cysE (OL239_07590).
2) O-Acetyl-L-serine + Hydrogen sulfide <=> L-Cysteine. O-Acetyl-L-serine + Hydrogen sulfide <=> L-Cysteine + Acetate (R00897, EC 2.5.1.47). Catalysed by cysteine synthase: cysK (OL239_07595).

Reaction sequence 6 (genes listed for only part of it)
1) IMP <=> N6-(1,2-Dicarboxyethyl)-AMP. Reaction R01135.
2) N6-(1,2-Dicarboxyethyl)-AMP <=> AMP. N6-(1,2-Dicarboxyethyl)-AMP <=> Fumarate + AMP (R01083, EC 4.3.2.2). Catalysed by adenylosuccinate lyase: purB (OL239_01740).
3) AMP => ADP. Reaction R00127 or R00333.
4) ADP <=> ATP. ATP + NDP <=> ADP + Nucleoside triphosphate (R00331, EC 2.7.4.6). Catalysed by nucleoside-diphosphate kinase: ndk (OL239_07920).

Reaction sequence 7 (genes listed for only part of it)
1) L-Glutamate <=> L-Glutamyl 5-phosphate. ATP + L-Glutamate <=> ADP + L-Glutamyl 5-phosphate (R00239, EC 2.7.2.11). Catalysed by glutamate 5-kinase: proB (OL239_07965).
2) L-Glutamyl 5-phosphate <=> L-Glutamate 5-semialdehyde. Reaction R03313.
3) L-Glutamate 5-semialdehyde <=> (S)-1-Pyrroline-5-carboxylate. L-Glutamate 5-semialdehyde <=> (S)-1-Pyrroline-5-carboxylate + H2O (R03314). Non-enzymatic.
4) (S)-1-Pyrroline-5-carboxylate <=> L-Proline. L-Proline + NADP+ <=> (S)-1-Pyrroline-5-carboxylate + NADPH + H+ (R01251, EC 1.5.1.2). Catalysed by pyrroline-5-carboxylate reductase: proC (OL239_03610).

Reaction sequence 8 (genes listed for only part of it)
1) alpha-D-Glucose <=> alpha-D-Glucose 6-phosphate. Reaction R01786 or R02189.
2) alpha-D-Glucose 6-phosphate <=> D-Glucose 1-phosphate. D-Glucose 1-phosphate <=> alpha-D-Glucose 6-phosphate (R00959, EC 5.4.2.2). Catalysed by phosphoglucomutase: pgm (OL239_00755).
3) D-Glucose 1-phosphate <=> UDP-glucose. UTP + D-Glucose 1-phosphate <=> Diphosphate + UDP-glucose (R00289, EC 2.7.7.9). Catalysed by UTP--glucose-1-phosphate uridylyltransferase: galU (OL239_05190).

Reaction sequence 9 (genes listed for only part of it)
1) D-Galactose <=> alpha-D-Galactose. Reaction R10619.
2) alpha-D-Galactose <=> alpha-D-Galactose 1-phosphate. ATP + alpha-D-Galactose <=> ADP + alpha-D-Galactose 1-phosphate (R01092, EC 2.7.1.6). Catalysed by galactokinase: galK (OL239_02480), galK (OL239_18415).
3) alpha-D-Galactose 1-phosphate + UDP-glucose <=> UDP-alpha-D-galactose + D-Glucose 1-phosphate. UDP-glucose + alpha-D-Galactose 1-phosphate <=> D-Glucose 1-phosphate + UDP-alpha-D-galactose (R00955, EC 2.7.7.12). Catalysed by UDPglucose--hexose-1-phosphate uridylyltransferase: galT (OL239_02485), galT (OL239_18420).
4) UDP-alpha-D-galactose <=> UDP-glucose. Reaction R00291.

Reaction sequence 10 (genes listed for only part of it)
1) Pyruvate <=> (S)-2-Acetolactate. (S)-2-Acetolactate + CO2 <=> 2 Pyruvate (R00226, EC 2.2.1.6). Catalysed by acetolactate synthase I/III small subunit: ilvN (OL239_06830).
2) (S)-2-Acetolactate <=> 3-Hydroxy-3-methyl-2-oxobutanoic acid (R05071, EC 1.1.1.86). Catalysed by ketol-acid reductoisomerase: ilvC (OL239_06835).
3) 3-Hydroxy-3-methyl-2-oxobutanoic acid => (R)-2,3-Dihydroxy-3-methylbutanoate. (R)-2,3-Dihydroxy-3-methylbutanoate + NADP+ <=> 3-Hydroxy-3-methyl-2-oxobutanoic acid + NADPH + H+ (R04440, EC 1.1.1.86). Catalysed by ketol-acid reductoisomerase: ilvC.
  Alternative to steps 2-3: (S)-2-Acetolactate => (R)-2,3-Dihydroxy-3-methylbutanoate. (R)-2,3-Dihydroxy-3-methylbutanoate + NADP+ <=> (S)-2-Acetolactate + NADPH + H+ (R04439, EC 1.1.1.86). Catalysed by ketol-acid reductoisomerase: ilvC.
4) (R)-2,3-Dihydroxy-3-methylbutanoate <=> 3-Methyl-2-oxobutanoic acid. (R)-2,3-Dihydroxy-3-methylbutanoate <=> 3-Methyl-2-oxobutanoic acid + H2O (R04441, EC 4.2.1.9). Catalysed by dihydroxy-acid dehydratase: ilvD (OL239_06820).
5) 3-Methyl-2-oxobutanoic acid <=> L-Valine. Reaction R01214.
6) New starting compound: 2-Oxobutanoate <=> (S)-2-Aceto-2-hydroxybutanoate. Pyruvate + 2-Oxobutanoate <=> (S)-2-Aceto-2-hydroxybutanoate + CO2 (R08648, EC 2.2.1.6). Catalysed by acetolactate synthase I/III small subunit: ilvN.
7) (S)-2-Aceto-2-hydroxybutanoate <=> (R)-3-Hydroxy-3-methyl-2-oxopentanoate (R05069, EC 1.1.1.86). Catalysed by ketol-acid reductoisomerase: ilvC.
8) (R)-3-Hydroxy-3-methyl-2-oxopentanoate => (R)-2,3-Dihydroxy-3-methylpentanoate. (R)-2,3-Dihydroxy-3-methylpentanoate + NADP+ <=> (R)-3-Hydroxy-3-methyl-2-oxopentanoate + NADPH + H+ (R05068, EC 1.1.1.86). Catalysed by ketol-acid reductoisomerase: ilvC.
9) (R)-2,3-Dihydroxy-3-methylpentanoate <=> (S)-3-Methyl-2-oxopentanoic acid. (R)-2,3-Dihydroxy-3-methylpentanoate <=> (S)-3-Methyl-2-oxopentanoic acid + H2O (R05070, EC 4.2.1.9). Catalysed by dihydroxy-acid dehydratase: ilvD.
10) (S)-3-Methyl-2-oxopentanoic acid <=> L-Isoleucine. Reaction R02199.

Reaction sequence 11 (genes listed for only part of it)
1) 5-Phospho-alpha-D-ribose 1-diphosphate + L-Glutamine <=> 5-Phosphoribosylamine. 5-Phosphoribosylamine + Diphosphate + L-Glutamate <=> L-Glutamine + 5-Phospho-alpha-D-ribose 1-diphosphate + H2O (R01072, EC 2.4.2.14). Catalysed by amidophosphoribosyltransferase: purF (OL239_03300).
2) 5-Phosphoribosylamine <=> 5'-Phosphoribosylglycinamide. Reaction R04144.
3) 5'-Phosphoribosylglycinamide <=> 5'-Phosphoribosyl-N-formylglycinamide. 10-Formyltetrahydrofolate + 5'-Phosphoribosylglycinamide <=> Tetrahydrofolate + 5'-Phosphoribosyl-N-formylglycinamide (R04325, EC 2.1.2.2). Catalysed by phosphoribosylglycinamide formyltransferase 1: purN (OL239_15705).
4) 5'-Phosphoribosyl-N-formylglycinamide <=> 2-(Formamido)-N1-(5'-phosphoribosyl)acetamidine. ATP + 5'-Phosphoribosyl-N-formylglycinamide + L-Glutamine + H2O <=> ADP + Orthophosphate + 2-(Formamido)-N1-(5'-phosphoribosyl)acetamidine + L-Glutamate (R04463, EC 6.3.5.3). Catalysed by phosphoribosylformylglycinamidine synthase subunit PurS: purS (OL239_00090); phosphoribosylformylglycinamidine synthase subunit PurL: purL (OL239_00100).
5) 2-(Formamido)-N1-(5'-phosphoribosyl)acetamidine <=> Aminoimidazole ribotide. ATP + 2-(Formamido)-N1-(5'-phosphoribosyl)acetamidine <=> ADP + Orthophosphate + Aminoimidazole ribotide (R04208, EC 6.3.3.1). Catalysed by phosphoribosylformylglycinamidine cyclo-ligase: purM (OL239_03295).
6) Aminoimidazole ribotide <=> 5-Carboxyamino-1-(5-phospho-D-ribosyl)imidazole. ATP + Aminoimidazole ribotide + HCO3- <=> ADP + Orthophosphate + 5-Carboxyamino-1-(5-phospho-D-ribosyl)imidazole (R07404, EC 6.3.4.18). Catalysed by 5-(carboxyamino)imidazole ribonucleotide synthase: OL239_15270.
7) 5-Carboxyamino-1-(5-phospho-D-ribosyl)imidazole <=> 1-(5-Phospho-D-ribosyl)-5-amino-4-imidazolecarboxylate. Reaction R07405.
8) 1-(5-Phospho-D-ribosyl)-5-amino-4-imidazolecarboxylate <=> 1-(5'-Phosphoribosyl)-5-amino-4-(N-succinocarboxamide)-imidazole. Reaction R04591.
9) 1-(5'-Phosphoribosyl)-5-amino-4-(N-succinocarboxamide)-imidazole <=> 1-(5'-Phosphoribosyl)-5-amino-4-imidazolecarboxamide. 1-(5'-Phosphoribosyl)-5-amino-4-(N-succinocarboxamide)-imidazole <=> Fumarate + 1-(5'-Phosphoribosyl)-5-amino-4-imidazolecarboxamide (R04559, EC 4.3.2.2). Catalysed by adenylosuccinate lyase: purB.
10) 1-(5'-Phosphoribosyl)-5-amino-4-imidazolecarboxamide <=> 1-(5'-Phosphoribosyl)-5-formamido-4-imidazolecarboxamide. 10-Formyltetrahydrofolate + 1-(5'-Phosphoribosyl)-5-amino-4-imidazolecarboxamide <=> Tetrahydrofolate + 1-(5'-Phosphoribosyl)-5-formamido-4-imidazolecarboxamide (R04560, EC 2.1.2.3). Catalysed by phosphoribosylaminoimidazolecarboxamide formyltransferase / IMP cyclohydrolase: purH (OL239_15690).
11) 1-(5'-Phosphoribosyl)-5-formamido-4-imidazolecarboxamide <=> IMP. IMP + H2O <=> 1-(5'-Phosphoribosyl)-5-formamido-4-imidazolecarboxamide (R01127, EC 3.5.4.10). Catalysed by phosphoribosylaminoimidazolecarboxamide formyltransferase / IMP cyclohydrolase: purH.

Reaction sequence 12
1) ADP <=> dADP. dADP + Thioredoxin disulfide + H2O <=> Thioredoxin + ADP (R02017, EC 1.17.4.1). Catalysed by ribonucleoside-diphosphate reductase beta chain: nrdF (OL239_08060).
2) dADP <=> dATP. ATP + dADP <=> ADP + dATP (R01137, EC 2.7.4.6). Catalysed by nucleoside-diphosphate kinase: ndk.
3) New starting compound: GDP <=> dGDP. dGDP + Thioredoxin disulfide + H2O <=> GDP + Thioredoxin (R02019, EC 1.17.4.1). Catalysed by ribonucleoside-diphosphate reductase beta chain: nrdF.
4) dGDP <=> dGTP. ATP + dGDP <=> ADP + dGTP (R01857, EC 2.7.4.6). Catalysed by nucleoside-diphosphate kinase: ndk.
5) New starting compound: CDP <=> dCDP. dCDP + Thioredoxin disulfide + H2O <=> Thioredoxin + CDP (R02024, EC 1.17.4.1). Catalysed by ribonucleoside-diphosphate reductase beta chain: nrdF.
6) dCDP <=> dCTP. ATP + dCDP <=> ADP + dCTP (R02326, EC 2.7.4.6). Catalysed by nucleoside-diphosphate kinase: ndk.
7) New starting compound: UDP <=> dUDP. dUDP + Thioredoxin disulfide + H2O <=> Thioredoxin + UDP (R02018, EC 1.17.4.1). Catalysed by ribonucleoside-diphosphate reductase beta chain: nrdF.
8) dUDP <=> dUTP. ATP + dUDP <=> ADP + dUTP (R02331, EC 2.7.4.6). Catalysed by nucleoside-diphosphate kinase: ndk.

Reaction sequence 13 (genes listed for only part of it)
1) beta-D-Glucose 6-phosphate <=> D-Glucono-1,5-lactone 6-phosphate. Reaction R02736 or R10907.
2) D-Glucono-1,5-lactone 6-phosphate <=> 6-Phospho-D-gluconate. D-Glucono-1,5-lactone 6-phosphate + H2O <=> 6-Phospho-D-gluconate (R02035, EC 3.1.1.31). Catalysed by 6-phosphogluconolactonase: pgl (OL239_09565).
3) 6-Phospho-D-gluconate <=> D-Ribulose 5-phosphate. 6-Phospho-D-gluconate + NADP+ <=> D-Ribulose 5-phosphate + CO2 + NADPH + H+ (R01528, EC 1.1.1.44). Catalysed by 6-phosphogluconate dehydrogenase: gnd (OL239_01140). Alternatively: 6-Phospho-D-gluconate + NAD+ <=> D-Ribulose 5-phosphate + CO2 + NADH + H+ (R10221, EC 1.1.1.343). Catalysed by 6-phosphogluconate dehydrogenase: gnd.
4) D-Ribulose 5-phosphate <=> D-Xylulose 5-phosphate (R01529, EC 5.1.3.1). Catalysed by ribulose-phosphate 3-epimerase: rpe (OL239_12450).
5) From the product of step 3: D-Ribulose 5-phosphate <=> D-Ribose 5-phosphate. D-Ribose 5-phosphate <=> D-Ribulose 5-phosphate (R01056, EC 5.3.1.6). Catalysed by ribose 5-phosphate isomerase B: OL239_01800.
6) D-Ribose 5-phosphate + D-Xylulose 5-phosphate <=> Sedoheptulose 7-phosphate + D-Glyceraldehyde 3-phosphate. Sedoheptulose 7-phosphate + D-Glyceraldehyde 3-phosphate <=> D-Ribose 5-phosphate + D-Xylulose 5-phosphate (R01641, EC 2.2.1.1). Catalysed by transketolase: tkt (OL239_09590).
7) Sedoheptulose 7-phosphate + D-Glyceraldehyde 3-phosphate <=> D-Erythrose 4-phosphate + D-Fructose 6-phosphate. Reaction R08575.
8) D-Erythrose 4-phosphate + D-Xylulose 5-phosphate <=> D-Fructose 6-phosphate + D-Glyceraldehyde 3-phosphate. D-Fructose 6-phosphate + D-Glyceraldehyde 3-phosphate <=> D-Erythrose 4-phosphate + D-Xylulose 5-phosphate (R01067, EC 2.2.1.1). Catalysed by transketolase: tkt.
9) D-Fructose 6-phosphate <=> alpha-D-Glucose 6-phosphate. Reaction R13199.
10) alpha-D-Glucose 6-phosphate <=> beta-D-Glucose 6-phosphate. Reaction R02739.

Reaction sequence 14 (genes listed for only part of it)
1) L-Aspartate <=> 4-Phospho-L-aspartate. Reaction R00480.
2) 4-Phospho-L-aspartate <=> L-Aspartate 4-semialdehyde. L-Aspartate 4-semialdehyde + Orthophosphate + NADP+ <=> 4-Phospho-L-aspartate + NADPH + H+ (R02291, EC 1.2.1.11). Catalysed by aspartate-semialdehyde dehydrogenase: asd (OL239_04540).
3) L-Aspartate 4-semialdehyde <=> (2S,4S)-4-Hydroxy-2,3,4,5-tetrahydrodipicolinate. Reaction R10147.
4) (2S,4S)-4-Hydroxy-2,3,4,5-tetrahydrodipicolinate <=> 2,3,4,5-Tetrahydrodipicolinate. 2,3,4,5-Tetrahydrodipicolinate + NAD+ + H2O <=> (2S,4S)-4-Hydroxy-2,3,4,5-tetrahydrodipicolinate + NADH + H+ (R04198, EC 1.17.1.8). Catalysed by 4-hydroxy-tetrahydrodipicolinate reductase: dapB (OL239_14010). Alternatively: 2,3,4,5-Tetrahydrodipicolinate + NADP+ + H2O <=> (2S,4S)-4-Hydroxy-2,3,4,5-tetrahydrodipicolinate + NADPH + H+ (R04199, EC 1.17.1.8). Catalysed by 4-hydroxy-tetrahydrodipicolinate reductase: dapB.
5) 2,3,4,5-Tetrahydrodipicolinate <=> N-Succinyl-2-L-amino-6-oxoheptanedioate. Succinyl-CoA + 2,3,4,5-Tetrahydrodipicolinate + H2O <=> CoA + N-Succinyl-2-L-amino-6-oxoheptanedioate (R04365, EC 2.3.1.117). Catalysed by 2,3,4,5-tetrahydropyridine-2,6-dicarboxylate N-succinyltransferase: dapD (OL239_05475).
6) N-Succinyl-2-L-amino-6-oxoheptanedioate <=> N-Succinyl-LL-2,6-diaminoheptanedioate. Reaction R04475.
7) N-Succinyl-LL-2,6-diaminoheptanedioate <=> LL-2,6-Diaminoheptanedioate. N-Succinyl-LL-2,6-diaminoheptanedioate + H2O <=> Succinate + LL-2,6-Diaminoheptanedioate (R02734, EC 3.5.1.18). Catalysed by succinyl-diaminopimelate desuccinylase: dapE (OL239_05480).
8) LL-2,6-Diaminoheptanedioate <=> meso-2,6-Diaminoheptanedioate (R02735, EC 5.1.1.7). Catalysed by diaminopimelate epimerase: dapF (OL239_13915).
9) meso-2,6-Diaminoheptanedioate <=> L-Lysine. Reaction R00451.

Reaction sequence 15 (genes listed for only part of it)
1) D-Glyceraldehyde 3-phosphate + Pyruvate <=> 1-Deoxy-D-xylulose 5-phosphate. Reaction R05636.
2) 1-Deoxy-D-xylulose 5-phosphate <=> 2-C-Methyl-D-erythritol 4-phosphate. 2-C-Methyl-D-erythritol 4-phosphate + NADP+ <=> 1-Deoxy-D-xylulose 5-phosphate + NADPH + H+ (R05688, EC 1.1.1.267). Catalysed by 1-deoxy-D-xylulose-5-phosphate reductoisomerase: dxr (OL239_14190).
3) 2-C-Methyl-D-erythritol 4-phosphate <=> 4-(Cytidine 5'-diphospho)-2-C-methyl-D-erythritol. 2-C-Methyl-D-erythritol 4-phosphate + CTP <=> 4-(Cytidine 5'-diphospho)-2-C-methyl-D-erythritol + Diphosphate (R05633, EC 2.7.7.60). Catalysed by 2-C-methyl-D-erythritol 4-phosphate cytidylyltransferase: ispD (OL239_18120).
4) 4-(Cytidine 5'-diphospho)-2-C-methyl-D-erythritol <=> 2-Phospho-4-(cytidine 5'-diphospho)-2-C-methyl-D-erythritol. Reaction R05634.
5) 2-Phospho-4-(cytidine 5'-diphospho)-2-C-methyl-D-erythritol <=> 2-C-Methyl-D-erythritol 2,4-cyclodiphosphate. 2-Phospho-4-(cytidine 5'-diphospho)-2-C-methyl-D-erythritol <=> 2-C-Methyl-D-erythritol 2,4-cyclodiphosphate + CMP (R05637, EC 4.6.1.12). Catalysed by 2-C-methyl-D-erythritol 2,4-cyclodiphosphate synthase: ispF (OL239_18115).
6) 2-C-Methyl-D-erythritol 2,4-cyclodiphosphate <=> 1-Hydroxy-2-methyl-2-butenyl 4-diphosphate. 2-C-Methyl-D-erythritol 2,4-cyclodiphosphate + 2 Reduced ferredoxin <=> 1-Hydroxy-2-methyl-2-butenyl 4-diphosphate + H2O + 2 Oxidized ferredoxin (R08689, EC 1.17.7.1). Catalysed by (E)-4-hydroxy-3-methylbut-2-enyl-diphosphate synthase: ispG (OL239_14165). Alternatively: 1-Hydroxy-2-methyl-2-butenyl 4-diphosphate + H2O + Oxidized flavodoxin <=> 2-C-Methyl-D-erythritol 2,4-cyclodiphosphate + Reduced flavodoxin (R10859, EC 1.17.7.3). Catalysed by (E)-4-hydroxy-3-methylbut-2-enyl-diphosphate synthase: ispG.
7) 1-Hydroxy-2-methyl-2-butenyl 4-diphosphate <=> Isopentenyl diphosphate. Reaction R05884.
8) Isopentenyl diphosphate <=> Dimethylallyl diphosphate (R01123, EC 5.3.3.2). Catalysed by isopentenyl-diphosphate Delta-isomerase: idi (OL239_04310).

Reaction sequence 16 (genes listed for only part of it)
1) UDP <=> dUDP. Reaction R02018 (nrdF), as in step 7 of reaction sequence 12.
2) dUDP <=> dUTP. Reaction R02331 (ndk), as in step 8 of reaction sequence 12.
3) dUTP <=> dUMP. dUTP + H2O <=> dUMP + Diphosphate (R02100, EC 3.6.1.23). Catalysed by dUTP diphosphatase: dut (OL239_12860).
4) dUMP <=> dTMP. Reaction R02101 or R06613.
5) dTMP <=> dTDP. ATP + dTMP <=> ADP + dTDP (R02094, EC 2.7.4.9). Catalysed by dTMP kinase: tmk (OL239_18170).
6) dTDP <=> dTTP. ATP + dTDP <=> ADP + dTTP (R02093, EC 2.7.4.6). Catalysed by nucleoside-diphosphate kinase: ndk.

Reaction sequence 17 (genes listed for only part of it)
1) Ammonia <=> L-Glutamine. ATP + L-Glutamate + Ammonia <=> ADP + Orthophosphate + L-Glutamine (R00253, EC 6.3.1.2). Catalysed by glutamine synthetase: OL239_11635, OL239_13160.
2) L-Glutamine <=> Carbamoyl phosphate. 2 ATP + L-Glutamine + HCO3- + H2O <=> 2 ADP + Orthophosphate + L-Glutamate + Carbamoyl phosphate (R00575, EC 6.3.5.5). Catalysed by carbamoyl-phosphate synthase small subunit: carA (OL239_08565).
3) Carbamoyl phosphate <=> L-Citrulline. Carbamoyl phosphate + L-Ornithine <=> Orthophosphate + L-Citrulline (R01398, EC 2.1.3.3). Catalysed by ornithine carbamoyltransferase: argF (OL239_13735).
4) L-Citrulline <=> N-(L-Arginino)succinate. Reaction R01954.
5) N-(L-Arginino)succinate <=> L-Arginine. N-(L-Arginino)succinate <=> Fumarate + L-Arginine (R01086, EC 4.3.2.1). Catalysed by argininosuccinate lyase: argH (OL239_13720).
6) L-Arginine <=> CO2 + Ammonia. Reaction R13308.

Reaction sequence 18 (genes listed for only part of it)
1) L-Methionine <=> S-Adenosyl-L-methionine. Orthophosphate + Diphosphate + S-Adenosyl-L-methionine <=> ATP + L-Methionine + H2O (R00177, EC 2.5.1.6). Catalysed by S-adenosylmethionine synthetase: metK (OL239_08605).
2) S-Adenosyl-L-methionine <=> S-Adenosyl-L-homocysteine. S-Adenosyl-L-methionine + DNA cytosine <=> S-Adenosyl-L-homocysteine + 5-Methylcytosine in DNA (R04858, EC 2.1.1.37). Catalysed by DNA (cytosine-5)-methyltransferase 1: dcm (OL239_16790).
3) S-Adenosyl-L-homocysteine <=> L-Homocysteine. S-Adenosyl-L-homocysteine + H2O <=> Adenosine + L-Homocysteine (R00192, EC 3.13.2.1). Catalysed by adenosylhomocysteinase: ahcY (OL239_15205).
4) L-Serine + L-Homocysteine <=> L-Cystathionine. Reaction R01290.

Reaction sequence 19 (genes listed for only part of it)
1) IMP <=> Xanthosine 5'-phosphate. IMP + NAD+ + H2O <=> Xanthosine 5'-phosphate + NADH + H+ (R01130, EC 1.1.1.205). Catalysed by IMP dehydrogenase: guaB (OL239_05130).
2) Xanthosine 5'-phosphate <=> GMP. Reaction R01230 or R01231.
3) GMP <=> GDP. ATP + GMP <=> ADP + GDP (R00332, EC 2.7.4.8). Catalysed by guanylate kinase: gmk (OL239_08585).
4) GDP <=> GTP. ATP + GDP <=> ADP + GTP (R00330, EC 2.7.4.6). Catalysed by nucleoside-diphosphate kinase: ndk.

Reaction sequence 20 (genes listed for only part of it)
1) UMP <=> UDP. ATP + UMP <=> ADP + UDP (R00158, EC 2.7.4.22). Catalysed by uridylate kinase: pyrH (OL239_14310).
2) UDP <=> UTP. ATP + UDP <=> ADP + UTP (R00156, EC 2.7.4.6). Catalysed by nucleoside-diphosphate kinase: ndk.
3) UTP <=> CTP. Reaction R00571 or R00573.
4) CTP <=> CDP. ATP + CDP <=> ADP + CTP (R00570, EC 2.7.4.6). Catalysed by nucleoside-diphosphate kinase: ndk.

Reaction sequence 21 (genes listed for only part of it)
1) Glycine + Lipoylprotein <=> [Protein]-S8-aminomethyldihydrolipoyllysine + CO2. Reaction R03425.
2) [Protein]-S8-aminomethyldihydrolipoyllysine + Tetrahydrofolate <=> Dihydrolipoylprotein + 5,10-Methylenetetrahydrofolate + Ammonia (R04125, EC 2.1.2.10). Catalysed by glycine cleavage system T protein (aminomethyltransferase): gcvT (OL239_01965).
3) Dihydrolipoylprotein <=> Lipoylprotein. Dihydrolipoylprotein + NAD+ <=> Lipoylprotein + NADH + H+ (R03815, EC 1.8.1.4). Catalysed by dihydrolipoyl dehydrogenase: lpdA (OL239_13010).
4) From the substrate of step 2: Glycine + Tetrahydrofolate <=> Ammonia + 5,10-Methylenetetrahydrofolate. Glycine + Tetrahydrofolate + NAD+ <=> 5,10-Methylenetetrahydrofolate + Ammonia + CO2 + NADH + H+ (R01221, EC 1.4.1.27). Catalysed by dihydrolipoyl dehydrogenase: lpdA; glycine cleavage system T protein (aminomethyltransferase): gcvT; glycine cleavage system H protein: gcvH (OL239_01970).

Reaction sequence 22 (genes listed for only part of it)
1) D-Glucose 1-phosphate <=> UDP-glucose. Reaction R00289 (galU), as in step 3 of reaction sequence 8.
2) UDP-glucose <=> Amylose. Reaction R00292.
3) From the substrate of step 1: D-Glucose 1-phosphate <=> ADP-glucose. ATP + D-Glucose 1-phosphate <=> Diphosphate + ADP-glucose (R00948, EC 2.7.7.27). Catalysed by glucose-1-phosphate adenylyltransferase: glgC (OL239_09775).
4) ADP-glucose <=> Amylose. Reaction R02421.
5) Amylose <=> Starch (R02110, EC 2.4.1.18). Catalysed by 1,4-alpha-glucan branching enzyme: glgB (OL239_18080).

Reaction sequence 23 (genes listed for only part of it)
1) 5-(2-Hydroxyethyl)-4-methylthiazole <=> 4-Methyl-5-(2-phosphooxyethyl)thiazole. Reaction R04448.
2) New starting compound: 4-Amino-5-hydroxymethyl-2-methylpyrimidine <=> 4-Amino-2-methyl-5-(phosphooxymethyl)pyrimidine. ATP + 4-Amino-5-hydroxymethyl-2-methylpyrimidine <=> ADP + 4-Amino-2-methyl-5-(phosphooxymethyl)pyrimidine (R03471, EC 2.7.1.49). Catalysed by hydroxymethylpyrimidine/phosphomethylpyrimidine kinase: thiD (OL239_00890).
3) 4-Amino-2-methyl-5-(phosphooxymethyl)pyrimidine <=> 4-Amino-5-hydroxymethyl-2-methylpyrimidine diphosphate. ATP + 4-Amino-2-methyl-5-(phosphooxymethyl)pyrimidine <=> ADP + 4-Amino-5-hydroxymethyl-2-methylpyrimidine diphosphate (R04509, EC 2.7.4.7). Catalysed by hydroxymethylpyrimidine/phosphomethylpyrimidine kinase: thiD.
4) 4-Amino-5-hydroxymethyl-2-methylpyrimidine diphosphate + 4-Methyl-5-(2-phosphooxyethyl)thiazole <=> Thiamin monophosphate. 4-Amino-5-hydroxymethyl-2-methylpyrimidine diphosphate + 4-Methyl-5-(2-phosphooxyethyl)thiazole <=> Diphosphate + Thiamin monophosphate (R03223, EC 2.5.1.3). Catalysed by thiamine-phosphate pyrophosphorylase: thiE (OL239_00895).

Reaction sequence 24 (genes listed for only part of it)
1) D-Fructose 6-phosphate <=> D-Glucosamine 6-phosphate. L-Glutamine + D-Fructose 6-phosphate <=> L-Glutamate + D-Glucosamine 6-phosphate (R00768, EC 2.6.1.16). Catalysed by glutamine---fructose-6-phosphate transaminase (isomerizing): glmS (OL239_04975).
2) D-Glucosamine 6-phosphate <=> alpha-D-Glucosamine 1-phosphate. alpha-D-Glucosamine 1-phosphate <=> D-Glucosamine 6-phosphate (R02060, EC 5.4.2.10). Catalysed by phosphoglucosamine mutase: glmM (OL239_04965).
3) alpha-D-Glucosamine 1-phosphate <=> N-Acetyl-alpha-D-glucosamine 1-phosphate. Reaction R05332.
4) N-Acetyl-alpha-D-glucosamine 1-phosphate <=> UDP-N-acetyl-alpha-D-glucosamine. Reaction R00416.
5) UDP-N-acetyl-alpha-D-glucosamine <=> UDP-N-acetyl-3-(1-carboxyvinyl)-D-glucosamine. Phosphoenolpyruvate + UDP-N-acetyl-alpha-D-glucosamine <=> UDP-N-acetyl-3-(1-carboxyvinyl)-D-glucosamine + Orthophosphate (R00660, EC 2.5.1.7). Catalysed by UDP-N-acetylglucosamine 1-carboxyvinyltransferase: murA (OL239_06520), murA (OL239_07085).
6) UDP-N-acetyl-3-(1-carboxyvinyl)-D-glucosamine <=> UDP-N-acetylmuramate. Reaction R03191 or R03192.

Reaction sequence 25 (genes listed for only part of it)
1) 3-Phospho-D-glycerate <=> 3-Phosphonooxypyruvate. 3-Phospho-D-glycerate + NAD+ <=> 3-Phosphonooxypyruvate + NADH + H+ (R01513, EC 1.1.1.95). Catalysed by D-3-phosphoglycerate dehydrogenase / 2-oxoglutarate reductase: OL239_00250.
2) 3-Phosphonooxypyruvate <=> O-Phospho-L-serine. O-Phospho-L-serine + 2-Oxoglutarate <=> 3-Phosphonooxypyruvate + L-Glutamate (R04173, EC 2.6.1.52). Catalysed by phosphoserine aminotransferase: serC (OL239_17715).
3) O-Phospho-L-serine <=> L-Serine. Reaction R00582.

Reaction sequence 26 (genes listed for only part of it)
1) Octanoyl-[acp] <=> [Lipoyl-carrier protein E2]-N6-octanoyl-L-lysine. Reaction R12427.
2) [Lipoyl-carrier protein E2]-N6-octanoyl-L-lysine <=> Enzyme N6-(dihydrolipoyl)lysine. [Lipoyl-carrier protein E2]-N6-octanoyl-L-lysine + [Fe-S] cluster scaffold protein carrying a [4Fe-4S]2+ cluster + 2 S-Adenosyl-L-methionine + 2 Reduced [2Fe-2S] ferredoxin + 8 H+ <=> Enzyme N6-(dihydrolipoyl)lysine + [Fe-S] cluster scaffold protein + 2 Hydrogen sulfide + 4 Fe2+ + 2 L-Methionine + 2 5'-Deoxyadenosine + 2 Oxidized [2Fe-2S] ferredoxin (R12423, EC 2.8.1.8). Catalysed by lipoyl synthase: lipA (OL239_13110).
3) From the substrate of step 1: Octanoyl-[acp] <=> [Glycine cleavage system H]-N6-octanoyl-L-lysine. Reaction R12428.
4) [Glycine cleavage system H]-N6-octanoyl-L-lysine <=> Dihydrolipoylprotein. [Glycine cleavage system H]-N6-octanoyl-L-lysine + [Fe-S] cluster scaffold protein carrying a [4Fe-4S]2+ cluster + 2 S-Adenosyl-L-methionine + 2 Reduced [2Fe-2S] ferredoxin + 8 H+ <=> Dihydrolipoylprotein + [Fe-S] cluster scaffold protein + 2 Hydrogen sulfide + 4 Fe2+ + 2 L-Methionine + 2 5'-Deoxyadenosine + 2 Oxidized [2Fe-2S] ferredoxin (R12424, EC 2.8.1.8). Catalysed by lipoyl synthase: lipA.

The pathway described above: Metabolic pathways - Arthrobacter sp. ATA002
KEGG pathway arta01100
Class: Pathway map
